Lipoic acid metabolism in Streptococcus pneumoniae serotype 19F (strain G54)
Subsystem of Path2Models BMID000000140960, a genome-scale metabolic model of Streptococcus pneumoniae serotype 19F (strain G54). It holds 2 reactions and 2 genes.
The model assigns no subsystems; reactions are grouped by the KEGG pathway of their KEGG reaction, so a group may be only a fragment of its pathway. Arrows are two-way because the pipeline did not curate directions.

reaction | equation | compartment | EC | gene rule | PMID
MNXR60509_i: R07771 | AMP + a [lipoyl-carrier protein] N6-lipoyl-L-lysine <-> lipoyl-AMP(1-) + apoprotein | intracellular | 2.7.7.63 | SPG_1061 | -
MNXR8719_i: ATP:lipoate adenylyltransferase | H(+) + lipoate + ATP <-> diphosphate(3-) + lipoyl-AMP(1-) | intracellular | 2.7.7.63 | SPG_1061 or MetaCyc_GCA3_1061_MONOMER | -